One subsystem of 1121088.10 (emmamglass/ProbioticsAndWomensHealth), a genome-scale metabolic model of Heyndrickxia coagulans DSM 1 = ATCC 7050: 3 reactions and 3 genes.
The model file names no subsystems; reactions are grouped by the subsystem or pathway that their identifiers have in BiGG, VMH, KEGG or MetaCyc, so a group may be only a fragment of its pathway.
The model names genes by KEGG entries, such as bcoa:BF29_3439. These are probably homologs, not this organism's own genes.

1. scyllo-inositol:NADP+ oxidoreductase, EC 1.1.1.-, 1.1.1.371
   scyllo-Inositol + NADP ⇌ 2-Inosose + NADPH + H+  (cytosol)
   Genes: bcoa:BF29_3439

2. 1D-myo-Inositol 1-phosphate phosphohydrolase, EC 3.1.3.25
   Inositol 1-phosphate + H2O → Phosphate + L-Inositol  (cytosol)
   Genes: eat:EAT1b_2794 or bcoa:BF29_16

3. 1D-myo-Inositol 4-phosphate phosphohydrolase, EC 3.1.3.25
   Inositol 4-phosphate + H2O → Phosphate + L-Inositol  (cytosol)
   Genes: eat:EAT1b_2794 or bcoa:BF29_16

Subsystem: Inositol phosphate metabolism